A KEGG organism pathway
Organism: Shewanella vesiculosa (Prokaryotes > Bacteria > other Gammaproteobacteria > Shewanella)
Projected from a reference pathway through KEGG orthologs, so not all of it need apply to this organism.
Only part of this genome's gene assignments is listed here.

[Reaction sequence 1]
1. beta-D-Glucose 6-phosphate <=> D-Glucono-1,5-lactone 6-phosphate. beta-D-Glucose 6-phosphate + NADP+ <=> D-Glucono-1,5-lactone 6-phosphate + NADPH + H+ (R02736, EC 1.1.1.363, 1.1.1.49). Catalysed by glucose-6-phosphate 1-dehydrogenase: zwf (KDH10_000861). Alternatively: beta-D-Glucose 6-phosphate + NAD+ <=> D-Glucono-1,5-lactone 6-phosphate + NADH + H+ (R10907, EC 1.1.1.363). Catalysed by glucose-6-phosphate 1-dehydrogenase: zwf.
2. D-Glucono-1,5-lactone 6-phosphate <=> 6-Phospho-D-gluconate. D-Glucono-1,5-lactone 6-phosphate + H2O <=> 6-Phospho-D-gluconate (R02035, EC 3.1.1.31). Catalysed by 6-phosphogluconolactonase: pgl (KDH10_000862).
3. 6-Phospho-D-gluconate <=> D-Ribulose 5-phosphate. 6-Phospho-D-gluconate + NADP+ <=> D-Ribulose 5-phosphate + CO2 + NADPH + H+ (R01528, EC 1.1.1.44). Catalysed by 6-phosphogluconate dehydrogenase: gndA (KDH10_000194). Alternatively: 6-Phospho-D-gluconate + NAD+ <=> D-Ribulose 5-phosphate + CO2 + NADH + H+ (R10221, EC 1.1.1.343). Catalysed by 6-phosphogluconate dehydrogenase: gndA.

[Reaction sequence 2 (genes listed for only part of it)]
1. Sulfate <=> Adenylyl sulfate. ATP + Sulfate <=> Diphosphate + Adenylyl sulfate (R00529, EC 2.7.7.4). Catalysed by sulfate adenylyltransferase subunit 1: cysN (KDH10_002337); sulfate adenylyltransferase subunit 2: cysD (KDH10_002338).
2. Adenylyl sulfate <=> 3'-Phosphoadenylyl sulfate. ATP + Adenylyl sulfate <=> ADP + 3'-Phosphoadenylyl sulfate (R00509, EC 2.7.1.25). Catalysed by adenylylsulfate kinase: cysC (KDH10_002335).
3. 3'-Phosphoadenylyl sulfate <=> Sulfite. Reaction R02021.
4. Sulfite <=> Hydrogen sulfide. Hydrogen sulfide + 3 NADP+ + 3 H2O <=> Sulfite + 3 NADPH + 3 H+ (R00858, EC 1.8.1.2). Catalysed by sulfite reductase (NADPH) hemoprotein beta-component: cysI (KDH10_002343).

[Reaction sequence 3]
1. Acetyl-CoA <=> Acetyl phosphate. Acetyl-CoA + Orthophosphate <=> CoA + Acetyl phosphate (R00230, EC 2.3.1.8). Catalysed by phosphate acetyltransferase: pta (KDH10_001448).
2. Acetyl phosphate <=> Acetate. ATP + Acetate <=> ADP + Acetyl phosphate (R00315, EC 2.7.2.1). Catalysed by acetate kinase: KDH10_001447.

[Reaction sequence 4 (genes listed for only part of it)]
1. beta-D-Glucose 6-phosphate <=> D-Glucono-1,5-lactone 6-phosphate. Reaction R02736 (zwf), as in step 1 of reaction sequence 1. Alternatively: Reaction R10907 (zwf), as in step 1 of reaction sequence 1.
2. D-Glucono-1,5-lactone 6-phosphate <=> 6-Phospho-D-gluconate. Reaction R02035 (pgl), as in step 2 of reaction sequence 1.
3. 6-Phospho-D-gluconate <=> D-Ribulose 5-phosphate. Reaction R01528 (gndA), as in step 3 of reaction sequence 1. Alternatively: Reaction R10221 (gndA), as in step 3 of reaction sequence 1.
4. D-Ribulose 5-phosphate <=> D-Xylulose 5-phosphate (R01529, EC 5.1.3.1). Catalysed by ribulose-phosphate 3-epimerase: rpe (KDH10_002646).
5. From the product of step 3: D-Ribulose 5-phosphate <=> D-Ribose 5-phosphate. D-Ribose 5-phosphate <=> D-Ribulose 5-phosphate (R01056, EC 5.3.1.6). Catalysed by ribose 5-phosphate isomerase A: rpiA (KDH10_002167).
6. D-Ribose 5-phosphate + D-Xylulose 5-phosphate <=> Sedoheptulose 7-phosphate + D-Glyceraldehyde 3-phosphate. Reaction R01641.
7. Sedoheptulose 7-phosphate + D-Glyceraldehyde 3-phosphate <=> D-Erythrose 4-phosphate + D-Fructose 6-phosphate (R08575, EC 2.2.1.2). Catalysed by transaldolase: tal (KDH10_000016).
8. D-Erythrose 4-phosphate + D-Xylulose 5-phosphate <=> D-Fructose 6-phosphate + D-Glyceraldehyde 3-phosphate. Reaction R01067.
9. D-Fructose 6-phosphate <=> alpha-D-Glucose 6-phosphate. Reaction R13199.
10. alpha-D-Glucose 6-phosphate <=> beta-D-Glucose 6-phosphate (R02739, EC 5.1.3.15). Catalysed by glucose-6-phosphate 1-epimerase: KDH10_000650.

[Reaction sequence 5 (genes listed for only part of it)]
1. CO2 + D-Ribulose 1,5-bisphosphate <=> 3-Phospho-D-glycerate. Reaction R00024.
2. 3-Phospho-D-glycerate <=> 3-Phospho-D-glyceroyl phosphate. ATP + 3-Phospho-D-glycerate <=> ADP + 3-Phospho-D-glyceroyl phosphate (R01512, EC 2.7.2.3). Catalysed by phosphoglycerate kinase: KDH10_003863.
3. 3-Phospho-D-glyceroyl phosphate <=> D-Glyceraldehyde 3-phosphate. D-Glyceraldehyde 3-phosphate + Orthophosphate + NAD+ <=> 3-Phospho-D-glyceroyl phosphate + NADH + H+ (R01061, EC 1.2.1.12). Catalysed by glyceraldehyde 3-phosphate dehydrogenase (phosphorylating): gap (KDH10_000909), KDH10_000911.
4. D-Glyceraldehyde 3-phosphate <=> Glycerone phosphate (R01015, EC 5.3.1.1). Catalysed by triosephosphate isomerase (TIM): KDH10_001986.
5. D-Glyceraldehyde 3-phosphate + Glycerone phosphate <=> D-Fructose 1,6-bisphosphate. D-Fructose 1,6-bisphosphate <=> Glycerone phosphate + D-Glyceraldehyde 3-phosphate (R01068, EC 4.1.2.13). Catalysed by fructose-bisphosphate aldolase, class II: KDH10_003864.
6. D-Fructose 1,6-bisphosphate <=> D-Fructose 6-phosphate. D-Fructose 1,6-bisphosphate + H2O <=> D-Fructose 6-phosphate + Orthophosphate (R00762, EC 3.1.3.11). Catalysed by fructose-1,6-bisphosphatase I: KDH10_002494.
7. D-Fructose 6-phosphate + D-Glyceraldehyde 3-phosphate <=> D-Erythrose 4-phosphate + D-Xylulose 5-phosphate. Reaction R01067.
8. D-Erythrose 4-phosphate + Glycerone phosphate <=> Sedoheptulose 1,7-bisphosphate. Sedoheptulose 1,7-bisphosphate <=> Glycerone phosphate + D-Erythrose 4-phosphate (R01829, EC 4.1.2.13). Catalysed by fructose-bisphosphate aldolase, class II: KDH10_003864.
9. From the product of step 7: D-Erythrose 4-phosphate + D-Fructose 6-phosphate <=> Sedoheptulose 7-phosphate + D-Glyceraldehyde 3-phosphate. Reaction R08575 (tal), as in step 7 of reaction sequence 4.
10. From the product of step 8: Sedoheptulose 1,7-bisphosphate <=> Sedoheptulose 7-phosphate. Reaction R01845.
11. Sedoheptulose 7-phosphate + D-Glyceraldehyde 3-phosphate <=> D-Ribose 5-phosphate + D-Xylulose 5-phosphate. Reaction R01641.
12. D-Ribose 5-phosphate <=> D-Ribulose 5-phosphate. Reaction R01056 (rpiA), as in step 5 of reaction sequence 4.
13. From the product of step 11: D-Xylulose 5-phosphate <=> D-Ribulose 5-phosphate. Reaction R01529 (rpe), as in step 4 of reaction sequence 4.
14. D-Ribulose 5-phosphate <=> D-Ribulose 1,5-bisphosphate. Reaction R01523.

[Reaction sequence 6 (genes listed for only part of it)]
1. Acetyl-CoA <=> Pyruvate. Reaction R01196 or R10866.
2. Pyruvate <=> Phosphoenolpyruvate. ATP + Pyruvate + H2O <=> AMP + Phosphoenolpyruvate + Orthophosphate (R00199, EC 2.7.9.2). Catalysed by pyruvate, water dikinase: ppsA (KDH10_000659).
3. Phosphoenolpyruvate <=> Oxaloacetate. Reaction R00345.
4. Oxaloacetate <=> (S)-Malate. (S)-Malate + NAD+ <=> Oxaloacetate + NADH + H+ (R00342, EC 1.1.1.37). Catalysed by malate dehydrogenase: mdh (KDH10_002320).
5. (S)-Malate <=> Fumarate. (S)-Malate <=> Fumarate + H2O (R01082, EC 4.2.1.2). Catalysed by fumarate hydratase, class I: KDH10_001124; fumarate hydratase, class II: aspA (KDH10_002810).
6. Fumarate <=> Succinate. Quinone + Succinate <=> Hydroquinone + Fumarate (R02164, EC 1.3.5.1). Catalysed by succinate dehydrogenase flavoprotein subunit: KDH10_002559; succinate dehydrogenase flavoprotein subunit: sdhA (KDH10_000611); succinate dehydrogenase iron-sulfur subunit: KDH10_000612; succinate dehydrogenase cytochrome b subunit: sdhC (KDH10_000609); succinate dehydrogenase membrane anchor subunit: sdhD (KDH10_000610); succinate dehydrogenase iron-sulfur subunit: KDH10_002558; succinate dehydrogenase subunit C: KDH10_002560.
7. Succinate <=> Succinyl-CoA. ATP + Succinate + CoA <=> ADP + Orthophosphate + Succinyl-CoA (R00405, EC 6.2.1.5). Catalysed by succinyl-CoA synthetase alpha subunit: sucD (KDH10_000616); succinyl-CoA synthetase beta subunit: sucC (KDH10_000615).
8. Succinyl-CoA <=> 2-Oxoglutarate. Reaction R01197.
9. 2-Oxoglutarate <=> Isocitrate. Isocitrate + NADP+ <=> 2-Oxoglutarate + CO2 + NADPH + H+ (R00267, EC 1.1.1.42). Catalysed by isocitrate dehydrogenase: KDH10_000681.
10. Isocitrate <=> cis-Aconitate. Isocitrate <=> cis-Aconitate + H2O (R01900, EC 4.2.1.3). Catalysed by aconitate hydratase: acnA (KDH10_002809); aconitate hydratase 2 / 2-methylisocitrate dehydratase: acnB (KDH10_003385).
11. cis-Aconitate <=> Citrate. Citrate <=> cis-Aconitate + H2O (R01325, EC 4.2.1.3). Catalysed by aconitate hydratase: acnA; aconitate hydratase 2 / 2-methylisocitrate dehydratase: acnB.
12. Citrate <=> (3S)-Citryl-CoA. Reaction R01322.
13. (3S)-Citryl-CoA <=> Oxaloacetate + Acetyl-CoA. Reaction R00354.

[Further reactions]
* 3-Hydroxypropionyl-CoA <=> Propenoyl-CoA. 3-Hydroxypropionyl-CoA <=> Propenoyl-CoA + H2O (R03045, EC 4.2.1.17). Catalysed by 3-hydroxyacyl-CoA dehydrogenase / enoyl-CoA hydratase / 3-hydroxybutyryl-CoA epimerase / enoyl-CoA isomerase: fadB (KDH10_003038).
* Crotonoyl-CoA <=> (S)-3-Hydroxybutanoyl-CoA. (S)-3-Hydroxybutanoyl-CoA <=> Crotonoyl-CoA + H2O (R03026, EC 4.2.1.17). Catalysed by 3-hydroxyacyl-CoA dehydrogenase / enoyl-CoA hydratase / 3-hydroxybutyryl-CoA epimerase / enoyl-CoA isomerase: fadB.
* (S)-3-Hydroxybutanoyl-CoA <=> Acetoacetyl-CoA. (S)-3-Hydroxybutanoyl-CoA + NAD+ <=> Acetoacetyl-CoA + NADH + H+ (R01975, EC 1.1.1.35). Catalysed by 3-hydroxyacyl-CoA dehydrogenase / enoyl-CoA hydratase / 3-hydroxybutyryl-CoA epimerase / enoyl-CoA isomerase: fadB.
* Acetoacetyl-CoA <=> Acetyl-CoA. 2 Acetyl-CoA <=> CoA + Acetoacetyl-CoA (R00238, EC 2.3.1.9). Catalysed by acetyl-CoA C-acetyltransferase: KDH10_001024, KDH10_001535.
* Acetaldehyde <=> Acetyl-CoA. Acetaldehyde + CoA + NAD+ <=> Acetyl-CoA + NADH + H+ (R00228, EC 1.2.1.10). Catalysed by acetaldehyde dehydrogenase / alcohol dehydrogenase: adhE (KDH10_000867).
* Oxaloacetate + Acetyl-CoA <=> Citrate. Citrate + CoA <=> Acetyl-CoA + H2O + Oxaloacetate (R00351, EC 2.3.3.5). Catalysed by 2-methylcitrate synthase: prpC (KDH10_000825).
* Isocitrate <=> Oxalosuccinate. Isocitrate + NADP+ <=> Oxalosuccinate + NADPH + H+ (R01899, EC 1.1.1.42). Catalysed by isocitrate dehydrogenase: KDH10_000681.
* Oxalosuccinate <=> 2-Oxoglutarate. Oxalosuccinate <=> 2-Oxoglutarate + CO2 (R00268, EC 1.1.1.42). Catalysed by isocitrate dehydrogenase: KDH10_000681.
* 2-Oxoglutarate <=> L-Glutamate. L-Glutamate + NADP+ + H2O <=> 2-Oxoglutarate + Ammonia + NADPH + H+ (R00248, EC 1.4.1.13). Catalysed by glutamate synthase (NADPH) large chain: gltB (KDH10_004098); glutamate synthase (NADPH) small chain: KDH10_004097.
* 5-Aminopentanoate <=> 5-Oxopentanoate. 5-Aminopentanoate + 2-Oxoglutarate <=> 5-Oxopentanoate + L-Glutamate (R02274, EC 2.6.1.48). Catalysed by 4-aminobutyrate aminotransferase / (S)-3-amino-2-methylpropionate transaminase / 5-aminovalerate transaminase: gabT (KDH10_004047).
* 5-Oxopentanoate <=> Glutarate. 5-Oxopentanoate + NAD+ + H2O <=> Glutarate + NADH + H+ (R02401, EC 1.2.1.20). Catalysed by succinate-semialdehyde dehydrogenase / glutarate-semialdehyde dehydrogenase: KDH10_000290, KDH10_001175, gabD (KDH10_004046).
* L-Lysine <=> D-Lysine (R00460, EC 5.1.1.10). Catalysed by amino-acid racemase: KDH10_000866.
* L-Serine <=> Hydroxypyruvate. L-Serine + Glyoxylate <=> Hydroxypyruvate + Glycine (R00588, EC 2.6.1.45). Catalysed by alanine-glyoxylate transaminase / serine-glyoxylate transaminase / serine-pyruvate transaminase: KDH10_002604.
* Hydroxypyruvate <=> D-Glycerate. D-Glycerate + NAD+ <=> Hydroxypyruvate + NADH + H+ (R01388, EC 1.1.1.29). Catalysed by glycerate dehydrogenase: KDH10_003987.
* D-Glycerate <=> 2-Phospho-D-glycerate. D-Glycerate + ATP <=> 2-Phospho-D-glycerate + ADP (R08572, EC 2.7.1.165). Catalysed by glycerate 2-kinase: KDH10_000323.
* 2-Phospho-D-glycerate <=> Phosphoenolpyruvate. 2-Phospho-D-glycerate <=> Phosphoenolpyruvate + H2O (R00658, EC 4.2.1.11). Catalysed by enolase 1/2/3: eno (KDH10_001924).
* 5-Carboxy-2-pentenoyl-CoA <=> (3S)-3-Hydroxyadipyl-CoA. 5-Carboxy-2-pentenoyl-CoA + H2O <=> (3S)-3-Hydroxyadipyl-CoA (R06942, EC 4.2.1.17). Catalysed by 3-hydroxyacyl-CoA dehydrogenase / enoyl-CoA hydratase / 3-hydroxybutyryl-CoA epimerase / enoyl-CoA isomerase: fadB.
* (3S)-3-Hydroxyadipyl-CoA <=> 3-Oxoadipyl-CoA. (3S)-3-Hydroxyadipyl-CoA + NAD+ <=> 3-Oxoadipyl-CoA + NADH + H+ (R06941, EC 1.1.1.35). Catalysed by 3-hydroxyacyl-CoA dehydrogenase / enoyl-CoA hydratase / 3-hydroxybutyryl-CoA epimerase / enoyl-CoA isomerase: fadB.
* Acetate <=> Acetyl-CoA. ATP + Acetate + CoA <=> AMP + Diphosphate + Acetyl-CoA (R00235, EC 6.2.1.1). Catalysed by acetyl-CoA synthetase: acs (KDH10_000504).
* 10-Formyltetrahydrofolate <=> 5,10-Methenyltetrahydrofolate. 5,10-Methenyltetrahydrofolate + H2O <=> 10-Formyltetrahydrofolate + H+ (R01655, EC 3.5.4.9). Catalysed by methylenetetrahydrofolate dehydrogenase (NADP+) / methenyltetrahydrofolate cyclohydrolase: folD (KDH10_000357).
* 5,10-Methenyltetrahydrofolate <=> 5,10-Methylenetetrahydrofolate. 5,10-Methylenetetrahydrofolate + NADP+ <=> 5,10-Methenyltetrahydrofolate + NADPH (R01220, EC 1.5.1.5). Catalysed by methylenetetrahydrofolate dehydrogenase (NADP+) / methenyltetrahydrofolate cyclohydrolase: folD.
* 5,10-Methylenetetrahydrofolate <=> 5-Methyltetrahydrofolate. 5-Methyltetrahydrofolate + NAD+ <=> 5,10-Methylenetetrahydrofolate + NADH + H+ (R07168, EC 1.5.1.54). Catalysed by methylenetetrahydrofolate reductase (NADH): metF (KDH10_003597).
* (2R)-3-Sulfolactate <=> 3-Sulfopyruvate. (2R)-3-Sulfolactate + NAD+ <=> 3-Sulfopyruvate + NADH + H+ (R07136, EC 1.1.1.37). Catalysed by malate dehydrogenase: mdh.
* L-Aspartate <=> 4-Phospho-L-aspartate. ATP + L-Aspartate <=> ADP + 4-Phospho-L-aspartate (R00480, EC 2.7.2.4). Catalysed by aspartate kinase: lysC (KDH10_002490).
* 4-Phospho-L-aspartate <=> L-Aspartate 4-semialdehyde. L-Aspartate 4-semialdehyde + Orthophosphate + NADP+ <=> 4-Phospho-L-aspartate + NADPH + H+ (R02291, EC 1.2.1.11). Catalysed by aspartate-semialdehyde dehydrogenase: KDH10_001473.
* 3-Oxopropanoate <=> Acetyl-CoA. 3-Oxopropanoate + CoA + NAD+ <=> Acetyl-CoA + CO2 + NADH + H+ (R00705, EC 1.2.1.18, 1.2.1.27). Catalysed by malonate-semialdehyde dehydrogenase (acetylating) / methylmalonate-semialdehyde dehydrogenase: KDH10_004022.
* 3-Oxopropanoate <=> Acetyl-CoA. 3-Oxopropanoate + CoA + NADP+ <=> Acetyl-CoA + CO2 + NADPH + H+ (R00706, EC 1.2.1.18). Catalysed by malonate-semialdehyde dehydrogenase (acetylating) / methylmalonate-semialdehyde dehydrogenase: KDH10_004022.
* Oxaloacetate <=> Phosphoenolpyruvate. ATP + Oxaloacetate <=> ADP + Phosphoenolpyruvate + CO2 (R00341, EC 4.1.1.49). Catalysed by phosphoenolpyruvate carboxykinase (ATP): KDH10_002950.
* 3-(Methylthio)propanoyl-CoA <=> 3-(Methylthio)acryloyl-CoA. 3-(Methylthio)propanoyl-CoA + Acceptor <=> 3-(Methylthio)acryloyl-CoA + Reduced acceptor (R11130, EC 1.3.99.41). Catalysed by 3-(methylsulfanyl)propanoyl-CoA dehydrogenase: KDH10_001008.
* Nitrite <=> Nitrate. Nitrite + Acceptor + H2O <=> Nitrate + Reduced acceptor (R00798, EC 1.7.99.-). Catalysed by nitrate reductase (cytochrome), electron transfer subunit: KDH10_000401.
* Nitrite <=> Ammonia. Ammonia + 2 H2O + 6 Ferricytochrome c <=> Nitrite + 6 Ferrocytochrome c + 6 H+ (R05712, EC 1.7.2.2). Catalysed by nitrite reductase (cytochrome c-552): nrfA (KDH10_003836), KDH10_004009.
* (Z)-But-2-ene-1,2,3-tricarboxylate <=> (2S,3R)-3-Hydroxybutane-1,2,3-tricarboxylate. (2S,3R)-3-Hydroxybutane-1,2,3-tricarboxylate <=> (Z)-But-2-ene-1,2,3-tricarboxylate + H2O (R04425, EC 4.2.1.99). Catalysed by aconitate hydratase 2 / 2-methylisocitrate dehydratase: acnB; aconitate hydratase A / 2-methylisocitrate dehydratase: acnA.
* Glycolate <=> Glyoxylate. Glycolate + NAD+ <=> Glyoxylate + NADH + H+ (R00717, EC 1.1.1.29). Catalysed by glycerate dehydrogenase: KDH10_003987.
* Succinate <=> Fumarate. Succinate + 2 Ferricytochrome c <=> Fumarate + 2 Ferrocytochrome c (R13137, EC 1.3.2.4). Catalysed by fumarate reductase (cytochrome): KDH10_003463.
* (S)-Malate <=> Glyoxylate. (S)-Malate + CoA <=> Acetyl-CoA + H2O + Glyoxylate (R00472, EC 2.3.3.9). Catalysed by malate synthase: KDH10_001818.
* Pyruvate <=> Phosphoenolpyruvate. ATP + Pyruvate <=> ADP + Phosphoenolpyruvate (R00200, EC 2.7.1.40). Catalysed by pyruvate kinase: pyk (KDH10_000859).
* Pyruvate <=> Acetyl-CoA. Pyruvate + CoA + NAD+ <=> Acetyl-CoA + CO2 + NADH + H+ (R00209, EC 1.2.1.104). Catalysed by pyruvate dehydrogenase E1 component: aceE (KDH10_003379); dihydrolipoyl dehydrogenase: lpdA (KDH10_003381); pyruvate dehydrogenase E2 component (dihydrolipoyllysine-residue acetyltransferase): aceF (KDH10_003380).
* Pyruvate <=> Acetyl-CoA. Acetyl-CoA + Formate <=> CoA + Pyruvate (R00212, EC 2.3.1.54). Catalysed by formate C-acetyltransferase: pflB (KDH10_001444).
* Succinate semialdehyde <=> Succinate. Succinate semialdehyde + NAD+ + H2O <=> Succinate + NADH + H+ (R00713, EC 1.2.1.16). Catalysed by succinate-semialdehyde dehydrogenase / glutarate-semialdehyde dehydrogenase: KDH10_000290, KDH10_001175, gabD.
* Succinate semialdehyde <=> Succinate. Succinate semialdehyde + NADP+ + H2O <=> Succinate + NADPH + H+ (R00714, EC 1.2.1.16, 1.2.1.79). Catalysed by succinate-semialdehyde dehydrogenase / glutarate-semialdehyde dehydrogenase: KDH10_000290, KDH10_001175, gabD.
* L-Glutamate <=> L-Glutamine. 2 L-Glutamate + NADP+ <=> L-Glutamine + 2-Oxoglutarate + NADPH + H+ (R00114, EC 1.4.1.13). Catalysed by glutamate synthase (NADPH) large chain: gltB; glutamate synthase (NADPH) small chain: KDH10_004097.
* L-Glutamate <=> 2-Oxoglutarate. L-Glutamate + NAD+ + H2O <=> 2-Oxoglutarate + Ammonia + NADH + H+ (R00243, EC 1.4.1.2). Catalysed by glutamate dehydrogenase: KDH10_000717.
* 2-Oxoglutarate <=> Succinyl-CoA. 2-Oxoglutarate + CoA + NAD+ <=> Succinyl-CoA + CO2 + NADH + H+ (R08549, EC 1.2.1.105). Catalysed by 2-oxoglutarate dehydrogenase E1 component: sucA (KDH10_000613); dihydrolipoyl dehydrogenase: lpdA; 2-oxoglutarate dehydrogenase E2 component (dihydrolipoamide succinyltransferase): odhB (KDH10_000614).
* 4-Aminobutanoate <=> Succinate semialdehyde. 4-Aminobutanoate + 2-Oxoglutarate <=> Succinate semialdehyde + L-Glutamate (R01648, EC 2.6.1.19). Catalysed by 4-aminobutyrate aminotransferase / (S)-3-amino-2-methylpropionate transaminase / 5-aminovalerate transaminase: gabT.
* L-Glutamate <=> L-Glutamyl-tRNA(Glu). tRNA(Glu) + L-Glutamate + ATP <=> L-Glutamyl-tRNA(Glu) + Diphosphate + AMP (R05578, EC 6.1.1.17). Catalysed by glutamyl-tRNA synthetase: gltX (KDH10_000212).
* L-Glutamyl-tRNA(Glu) <=> (S)-4-Amino-5-oxopentanoate. L-Glutamyl-tRNA(Glu) + NADPH + H+ <=> (S)-4-Amino-5-oxopentanoate + tRNA(Glu) + NADP+ (R04109, EC 1.2.1.70). Catalysed by glutamyl-tRNA reductase: hemA (KDH10_003936).
* (S)-4-Amino-5-oxopentanoate <=> 5-Aminolevulinate. 5-Aminolevulinate <=> (S)-4-Amino-5-oxopentanoate (R02272, EC 5.4.3.8). Catalysed by glutamate-1-semialdehyde 2,1-aminomutase: hemL (KDH10_004071).
* 5-Aminolevulinate <=> Porphobilinogen. 2 5-Aminolevulinate <=> Porphobilinogen + 2 H2O (R00036, EC 4.2.1.24). Catalysed by porphobilinogen synthase: hemB (KDH10_002552).
* Porphobilinogen <=> Hydroxymethylbilane. 4 Porphobilinogen + H2O <=> Hydroxymethylbilane + 4 Ammonia (R00084, EC 2.5.1.61). Catalysed by hydroxymethylbilane synthase: hemC (KDH10_002577).
* Hydroxymethylbilane <=> Uroporphyrinogen III. Hydroxymethylbilane <=> Uroporphyrinogen III + H2O (R03165, EC 4.2.1.75). Catalysed by uroporphyrinogen-III synthase: KDH10_002578.
* Uroporphyrinogen III <=> Precorrin 2. 2 S-Adenosyl-L-methionine + Uroporphyrinogen III <=> 2 S-Adenosyl-L-homocysteine + Precorrin 2 (R03194, EC 2.1.1.107). Catalysed by uroporphyrin-III C-methyltransferase: cobA (KDH10_002339).
* Isocitrate <=> Glyoxylate. Isocitrate <=> Succinate + Glyoxylate (R00479, EC 4.1.3.1). Catalysed by isocitrate/methylisocitrate lyase: aceA (KDH10_001817).
* Isocitrate <=> 2-Oxoglutarate. Isocitrate + NAD+ <=> 2-Oxoglutarate + CO2 + NADH + H+ (R00709, EC 1.1.1.41). Catalysed by isocitrate dehydrogenase (NAD+): KDH10_000150.
* 3-Phospho-D-glycerate <=> 3-Phosphonooxypyruvate. 3-Phospho-D-glycerate + NAD+ <=> 3-Phosphonooxypyruvate + NADH + H+ (R01513, EC 1.1.1.95). Catalysed by D-3-phosphoglycerate dehydrogenase / 2-oxoglutarate reductase: serA (KDH10_002468).
* L-Serine <=> O-Acetyl-L-serine. L-Serine + Acetyl-CoA <=> O-Acetyl-L-serine + CoA (R00586, EC 2.3.1.30). Catalysed by serine O-acetyltransferase: cysE (KDH10_001383).
* Hydrogen sulfide + O-Acetyl-L-serine <=> Acetate + L-Cysteine. O-Acetyl-L-serine + Hydrogen sulfide <=> L-Cysteine + Acetate (R00897, EC 2.5.1.47). Catalysed by cysteine synthase: KDH10_000846, cysK (KDH10_001439).
* 2-Phospho-D-glycerate <=> 3-Phospho-D-glycerate (R01518, EC 5.4.2.12). Catalysed by 2,3-bisphosphoglycerate-independent phosphoglycerate mutase: KDH10_003114.
* 4-Maleylacetoacetate <=> 4-Fumarylacetoacetate (R03181, EC 5.2.1.2). Catalysed by maleylacetoacetate isomerase: maiA (KDH10_001540).
* 4-Hydroxybenzoate <=> Phenol. 4-Hydroxybenzoate <=> Phenol + CO2 (R01238, EC 4.1.1.61). Catalysed by flavin prenyltransferase: KDH10_002414.
* Formate <=> CO2. Formate + NAD+ <=> H+ + CO2 + NADH (R00519, EC 1.17.1.9). Catalysed by formate dehydrogenase major subunit: KDH10_002991; formate dehydrogenase iron-sulfur subunit: KDH10_002990; formate dehydrogenase subunit gamma: KDH10_002989.
* S-(Hydroxymethyl)glutathione <=> S-Formylglutathione. S-(Hydroxymethyl)glutathione + NAD+ <=> S-Formylglutathione + NADH + H+ (R06983, EC 1.1.1.284). Catalysed by S-(hydroxymethyl)glutathione dehydrogenase / alcohol dehydrogenase: KDH10_003058.
* S-Formylglutathione <=> Formate. S-Formylglutathione + H2O <=> Formate + Glutathione (R00527, EC 3.1.2.12). Catalysed by S-formylglutathione hydrolase: fghA (KDH10_003059).
* D-Gluconic acid <=> 6-Phospho-D-gluconate. ATP + D-Gluconic acid <=> ADP + 6-Phospho-D-gluconate (R01737, EC 2.7.1.12). Catalysed by gluconokinase: KDH10_002716.
* 3-Hydroxypimeloyl-CoA <=> 3-Oxopimeloyl-CoA. 3-Hydroxypimeloyl-CoA + NAD+ <=> 3-Oxopimeloyl-CoA + NADH + H+ (R05305, EC 1.1.1.35). Catalysed by 3-hydroxyacyl-CoA dehydrogenase / enoyl-CoA hydratase / 3-hydroxybutyryl-CoA epimerase / enoyl-CoA isomerase: fadB.
* Ammonia <=> L-Glutamine. ATP + L-Glutamate + Ammonia <=> ADP + Orthophosphate + L-Glutamine (R00253, EC 6.3.1.2). Catalysed by glutamine synthetase: glnA (KDH10_002707), KDH10_004039.
* 3'-Phosphoadenylyl sulfate <=> Adenylyl sulfate. 3'-Phosphoadenylyl sulfate + H2O <=> Adenylyl sulfate + Orthophosphate (R00508, EC 3.1.3.7). Catalysed by 3'(2'), 5'-bisphosphate nucleotidase: cysQ (KDH10_001553), cysQ (KDH10_002930).
* O-Succinyl-L-homoserine + Hydrogen sulfide <=> L-Homocysteine + Succinate (R01288, EC 2.5.1.48). Catalysed by cystathionine gamma-synthase: metB (KDH10_003593).
* Thiosulfate <=> Sulfite. Thiosulfate + Cyanide ion <=> Sulfite + Thiocyanate (R01931, EC 2.8.1.1). Catalysed by thiosulfate/3-mercaptopyruvate sulfurtransferase: KDH10_004026; thiosulfate sulfurtransferase: glpE (KDH10_003176).
* D-Glucose 1-phosphate <=> UDP-glucose. UTP + D-Glucose 1-phosphate <=> Diphosphate + UDP-glucose (R00289, EC 2.7.7.9). Catalysed by UTP--glucose-1-phosphate uridylyltransferase: galU (KDH10_000102), galU (KDH10_001478).
* (R)-Lactate <=> Pyruvate. (R)-Lactate + NAD+ <=> Pyruvate + NADH + H+ (R00704, EC 1.1.1.28). Catalysed by D-lactate dehydrogenase: KDH10_002507.
* Ethanol <=> Acetaldehyde. Ethanol + NAD+ <=> Acetaldehyde + NADH + H+ (R00754, EC 1.1.1.1). Catalysed by S-(hydroxymethyl)glutathione dehydrogenase / alcohol dehydrogenase: KDH10_003058; acetaldehyde dehydrogenase / alcohol dehydrogenase: adhE; alcohol dehydrogenase: yiaY (KDH10_000131).
* D-Fructose 1-phosphate <=> Glycerone phosphate. D-Fructose 1-phosphate <=> Glycerone phosphate + D-Glyceraldehyde (R02568, EC 4.1.2.13). Catalysed by fructose-bisphosphate aldolase, class II: KDH10_003864.
* alpha-D-Glucose <=> beta-D-Glucose (R01602, EC 5.1.3.3). Catalysed by aldose 1-epimerase: KDH10_003478.
* D-Glucose 1-phosphate <=> alpha-D-Glucose 6-phosphate (R00959, EC 5.4.2.2). Catalysed by phosphoglucomutase: KDH10_000883.
* Butanal <=> Butanoyl-CoA. Butanal + CoA + NAD+ <=> Butanoyl-CoA + NADH + H+ (R01172, EC 1.2.1.10). Catalysed by acetaldehyde dehydrogenase / alcohol dehydrogenase: adhE.
* Butanoyl-CoA <=> Crotonoyl-CoA. Butanoyl-CoA + NAD+ <=> Crotonoyl-CoA + NADH + H+ (R01171, EC 1.3.1.44). Catalysed by enoyl-[acyl-carrier protein] reductase / trans-2-enoyl-CoA reductase (NAD+): KDH10_000370.
* Pyridoxamine <=> Pyridoxal. Pyridoxamine + H2O + Oxygen <=> Pyridoxal + Ammonia + Hydrogen peroxide (R01710, EC 1.4.3.5). Catalysed by pyridoxamine 5'-phosphate oxidase: pdxH (KDH10_001252).
* Pyridoxine <=> Pyridoxal. Pyridoxine + Oxygen <=> Pyridoxal + Hydrogen peroxide (R01711, EC 1.4.3.5). Catalysed by pyridoxamine 5'-phosphate oxidase: pdxH.
* L-Homoserine <=> O-Phospho-L-homoserine. ATP + L-Homoserine <=> ADP + O-Phospho-L-homoserine (R01771, EC 2.7.1.39). Catalysed by homoserine kinase: thrB (KDH10_000011).
* O-Phospho-L-homoserine <=> L-Threonine. O-Phospho-L-homoserine + H2O <=> L-Threonine + Orthophosphate (R01466, EC 4.2.3.1). Catalysed by threonine synthase: thrC (KDH10_000012).
* L-Threonine <=> Glycine. L-Threonine <=> Glycine + Acetaldehyde (R00751, EC 4.1.2.48). Catalysed by threonine aldolase: ltaE (KDH10_000128).
* L-Homoserine <=> O-Succinyl-L-homoserine. Succinyl-CoA + L-Homoserine <=> CoA + O-Succinyl-L-homoserine (R01777, EC 2.3.1.46). Catalysed by homoserine O-succinyltransferase/O-acetyltransferase: metA (KDH10_001536).
* Trimethylamine N-oxide <=> Trimethylamine. Trimethylamine + 2 Ferricytochrome c + H2O <=> Trimethylamine N-oxide + 2 Ferrocytochrome c + 2 H+ (R02560, EC 1.7.2.3). Catalysed by trimethylamine-N-oxide reductase (cytochrome c): torA (KDH10_000950).
* N-Succinyl-LL-2,6-diaminoheptanedioate <=> LL-2,6-Diaminoheptanedioate. N-Succinyl-LL-2,6-diaminoheptanedioate + H2O <=> Succinate + LL-2,6-Diaminoheptanedioate (R02734, EC 3.5.1.18). Catalysed by succinyl-diaminopimelate desuccinylase: dapE (KDH10_000744).
* LL-2,6-Diaminoheptanedioate <=> meso-2,6-Diaminoheptanedioate (R02735, EC 5.1.1.7). Catalysed by diaminopimelate epimerase: dapF (KDH10_002572).
* 2-Carboxy-2,5-dihydro-5-oxofuran-2-acetate <=> 2-Oxo-2,3-dihydrofuran-5-acetate. 2-Carboxy-2,5-dihydro-5-oxofuran-2-acetate <=> 2-Oxo-2,3-dihydrofuran-5-acetate + CO2 (R03470, EC 4.1.1.44). Catalysed by 4-carboxymuconolactone decarboxylase: KDH10_003230.
* (2E)-5-Methylhexa-2,4-dienoyl-CoA <=> 3-Hydroxy-5-methylhex-4-enoyl-CoA. (2E)-5-Methylhexa-2,4-dienoyl-CoA + H2O <=> 3-Hydroxy-5-methylhex-4-enoyl-CoA (R08093, EC 4.2.1.17). Catalysed by 3-hydroxyacyl-CoA dehydrogenase / enoyl-CoA hydratase / 3-hydroxybutyryl-CoA epimerase / enoyl-CoA isomerase: fadB.
* 3-Hydroxy-5-methylhex-4-enoyl-CoA <=> 5-Methyl-3-oxo-4-hexenoyl-CoA. 3-Hydroxy-5-methylhex-4-enoyl-CoA + NAD+ <=> 5-Methyl-3-oxo-4-hexenoyl-CoA + NADH + H+ (R08094, EC 1.1.1.35). Catalysed by 3-hydroxyacyl-CoA dehydrogenase / enoyl-CoA hydratase / 3-hydroxybutyryl-CoA epimerase / enoyl-CoA isomerase: fadB.
* O-Phospho-L-serine <=> 3-Phosphonooxypyruvate. O-Phospho-L-serine + 2-Oxoglutarate <=> 3-Phosphonooxypyruvate + L-Glutamate (R04173, EC 2.6.1.52). Catalysed by phosphoserine aminotransferase: serC (KDH10_001098).
* 2,3,4,5-Tetrahydrodipicolinate <=> (2S,4S)-4-Hydroxy-2,3,4,5-tetrahydrodipicolinate. 2,3,4,5-Tetrahydrodipicolinate + NAD+ + H2O <=> (2S,4S)-4-Hydroxy-2,3,4,5-tetrahydrodipicolinate + NADH + H+ (R04198, EC 1.17.1.8). Catalysed by 4-hydroxy-tetrahydrodipicolinate reductase: dapB (KDH10_001998).
* 2,3,4,5-Tetrahydrodipicolinate <=> (2S,4S)-4-Hydroxy-2,3,4,5-tetrahydrodipicolinate. 2,3,4,5-Tetrahydrodipicolinate + NADP+ + H2O <=> (2S,4S)-4-Hydroxy-2,3,4,5-tetrahydrodipicolinate + NADPH + H+ (R04199, EC 1.17.1.8). Catalysed by 4-hydroxy-tetrahydrodipicolinate reductase: dapB.
* Protoanemonin <=> cis-Acetylacrylate. Protoanemonin + H2O <=> cis-Acetylacrylate (R05510, EC 3.1.1.45). Catalysed by carboxymethylenebutenolidase: KDH10_001045, KDH10_002635.
* 2,3,4,5-Tetrahydrodipicolinate <=> N-Succinyl-2-L-amino-6-oxoheptanedioate. Succinyl-CoA + 2,3,4,5-Tetrahydrodipicolinate + H2O <=> CoA + N-Succinyl-2-L-amino-6-oxoheptanedioate (R04365, EC 2.3.1.117). Catalysed by 2,3,4,5-tetrahydropyridine-2,6-dicarboxylate N-succinyltransferase: dapD (KDH10_001651).
* N-Succinyl-LL-2,6-diaminoheptanedioate <=> N-Succinyl-2-L-amino-6-oxoheptanedioate. N-Succinyl-LL-2,6-diaminoheptanedioate + 2-Oxoglutarate <=> N-Succinyl-2-L-amino-6-oxoheptanedioate + L-Glutamate (R04475, EC 2.6.1.17). Catalysed by acetylornithine/N-succinyldiaminopimelate aminotransferase: KDH10_003767.
* cis-4-Carboxymethylenebut-2-en-4-olide <=> 2-Maleylacetate. cis-4-Carboxymethylenebut-2-en-4-olide + H2O <=> 2-Maleylacetate (R03893, EC 3.1.1.45). Catalysed by carboxymethylenebutenolidase: KDH10_001045, KDH10_002635.
* trans-3-Chloro-2-propene-1-ol <=> trans-3-Chloroallyl aldehyde. trans-3-Chloro-2-propene-1-ol + NAD+ <=> trans-3-Chloroallyl aldehyde + NADH + H+ (R05233, EC 1.1.1.1). Catalysed by S-(hydroxymethyl)glutathione dehydrogenase / alcohol dehydrogenase: KDH10_003058; acetaldehyde dehydrogenase / alcohol dehydrogenase: adhE; alcohol dehydrogenase: yiaY.
* cis-3-Chloro-2-propene-1-ol <=> cis-3-Chloroallyl aldehyde. cis-3-Chloro-2-propene-1-ol + NAD+ <=> cis-3-Chloroallyl aldehyde + NADH + H+ (R05234, EC 1.1.1.1). Catalysed by S-(hydroxymethyl)glutathione dehydrogenase / alcohol dehydrogenase: KDH10_003058; acetaldehyde dehydrogenase / alcohol dehydrogenase: adhE; alcohol dehydrogenase: yiaY.
* cis-2-Chloro-4-carboxymethylenebut-2-en-1,4-olide <=> 2-Chloromaleylacetate. cis-2-Chloro-4-carboxymethylenebut-2-en-1,4-olide + H2O <=> 2-Chloromaleylacetate (R05511, EC 3.1.1.45). Catalysed by carboxymethylenebutenolidase: KDH10_001045, KDH10_002635.
* trans-4-Carboxymethylenebut-2-en-4-olide <=> 2-Maleylacetate. trans-4-Carboxymethylenebut-2-en-4-olide + H2O <=> 2-Maleylacetate (R06838, EC 3.1.1.45). Catalysed by carboxymethylenebutenolidase: KDH10_001045, KDH10_002635.
* 2,5-Dichloro-carboxymethylenebut-2-en-4-olide <=> 2,5-Dichloro-4-oxohex-2-enedioate. 2,5-Dichloro-carboxymethylenebut-2-en-4-olide + H2O <=> 2,5-Dichloro-4-oxohex-2-enedioate (R06835, EC 3.1.1.45). Catalysed by carboxymethylenebutenolidase: KDH10_001045, KDH10_002635.
* 1-Hydroxymethylnaphthalene <=> 1-Naphthaldehyde. 1-Hydroxymethylnaphthalene + NAD+ <=> 1-Naphthaldehyde + NADH + H+ (R06917, EC 1.1.1.1). Catalysed by S-(hydroxymethyl)glutathione dehydrogenase / alcohol dehydrogenase: KDH10_003058; acetaldehyde dehydrogenase / alcohol dehydrogenase: adhE; alcohol dehydrogenase: yiaY.
* (2-Naphthyl)methanol <=> 2-Naphthaldehyde. (2-Naphthyl)methanol + NAD+ <=> 2-Naphthaldehyde + NADH + H+ (R06927, EC 1.1.1.1). Catalysed by S-(hydroxymethyl)glutathione dehydrogenase / alcohol dehydrogenase: KDH10_003058; acetaldehyde dehydrogenase / alcohol dehydrogenase: adhE; alcohol dehydrogenase: yiaY.
* 5-Fluoromuconolactone <=> 2-Maleylacetate. 5-Fluoromuconolactone + H2O <=> 2-Maleylacetate + Hydrofluoric acid (R08120, EC 3.1.1.45). Catalysed by carboxymethylenebutenolidase: KDH10_001045, KDH10_002635.
* 4-Fluoromuconolactone <=> 2-Maleylacetate. 4-Fluoromuconolactone + H2O <=> 2-Maleylacetate + Hydrofluoric acid (R08121, EC 3.1.1.45). Catalysed by carboxymethylenebutenolidase: KDH10_001045, KDH10_002635.
* 2,3,5-Trichlorodienelactone <=> 2,3,5-Trichloromaleylacetate. 2,3,5-Trichlorodienelactone + H2O <=> 2,3,5-Trichloromaleylacetate (R09136, EC 3.1.1.45). Catalysed by carboxymethylenebutenolidase: KDH10_001045, KDH10_002635.
* 3-Chloro-2-methyldienelactone <=> 3-Chloro-2-methylmaleylacetate. 3-Chloro-2-methyldienelactone + H2O <=> 3-Chloro-2-methylmaleylacetate (R09220, EC 3.1.1.45). Catalysed by carboxymethylenebutenolidase: KDH10_001045, KDH10_002635.
* 2-Chloro-5-methyl-cis-dienelactone <=> 2-Chloro-5-methylmaleylacetate. 2-Chloro-5-methyl-cis-dienelactone + H2O <=> 2-Chloro-5-methylmaleylacetate (R09222, EC 3.1.1.45). Catalysed by carboxymethylenebutenolidase: KDH10_001045, KDH10_002635.

[Other genes on the map]
* prpB (KDH10_000824): methylisocitrate lyase [K03417; EC 4.1.3.30]
* torC (KDH10_000951): pentaheme c-type cytochrome TorC [K03532]
* torD (KDH10_000949): molecular chaperone TorD [K03533]
* fdx (KDH10_001376): ferredoxin, 2Fe-2S [K04755]

This pathway is Microbial metabolism in diverse environments - Shewanella vesiculosa.
KEGG pathway svm01120
Class: Pathway map

[Modules complete in this genome]
* Pentose phosphate pathway, oxidative phase, glucose-6P => ribulose-5P (M00006)
* Entner-Doudoroff pathway, glucose-6P => glyceraldehyde-3P + pyruvate (M00008)
* Assimilatory sulfate reduction, sulfate => H2S (M00176)
* Phosphate acetyltransferase-acetate kinase pathway, acetyl-CoA => acetate (M00579)

[Related pathways]
* Glycolysis / Gluconeogenesis; Citrate cycle (TCA cycle); Pentose phosphate pathway; Fructose and mannose metabolism; Purine metabolism; Glycine, serine and threonine metabolism; Lysine biosynthesis; Lysine degradation; Tyrosine metabolism; Phenylalanine metabolism; Chlorocyclohexane and chlorobenzene degradation; Benzoate degradation; Fluorobenzoate degradation; Inositol phosphate metabolism; Pyruvate metabolism; Toluene degradation; Chloroalkane and chloroalkene degradation; Naphthalene degradation; Glyoxylate and dicarboxylate metabolism; Nitrotoluene degradation; Styrene degradation; Methane metabolism; Carbon fixation by Calvin cycle; Other carbon fixation pathways; Vitamin B6 metabolism; Nicotinate and nicotinamide metabolism; Pinene, camphor and geraniol degradation; Nitrogen metabolism; Sulfur metabolism; Caprolactam degradation
